Amborella_trichopoda_SEED_model (dengxiao01/model_contorl): Pyrimidine metabolism
Organism: Amborella trichopoda
59 reactions and 26 genes.
The model file names no subsystems; reactions are grouped by the subsystem or pathway that their identifiers have in BiGG, VMH, KEGG or MetaCyc, so a group may be only a fragment of its pathway.

- H2O + UDP => Phosphate + 2 H+ + UMP in the cytosol_0. UDP phosphohydrolase (EC 3.6.1.5, 3.6.1.6), encoded by evm_27.model.AmTr_v1.0_scaffold00007.213.
- ATP + H+ + UMP <=> ADP + UDP in the cytosol_0. ATP UMP phosphotransferase (EC 2.7.4.14, 2.7.4.22, 2.7.4.4), encoded by evm_27.model.AmTr_v1.0_scaffold00106.6 or evm_27.model.AmTr_v1.0_scaffold00110.114.
- H2O + UMP <=> Phosphate + Uridine in the cytosol_0. Uridine 5'-monophosphate phosphohydrolase (EC 3.1.3.5), encoded by evm_27.model.AmTr_v1.0_scaffold00036.41 or evm_27.model.AmTr_v1.0_scaffold00004.187 or evm_27.model.AmTr_v1.0_scaffold00068.12.
- H2O + Uridine <=> Uracil + beta-D-Ribofuranose in the cytosol_0. Uridine ribohydrolase (EC 3.2.2.3), encoded by evm_27.model.AmTr_v1.0_scaffold00040.126.
- H2O + UDP => Phosphate + 2 H+ + UMP in the Golgi_0. UDP phosphohydrolase g0 (EC 3.6.1.5, 3.6.1.6), encoded by evm_27.model.AmTr_v1.0_scaffold00007.213.
- ATP + UDP <=> ADP + UTP in the cytosol_0. ATP UDP phosphotransferase (EC 2.7.4.6), encoded by evm_27.model.AmTr_v1.0_scaffold00021.268 or evm_27.model.AmTr_v1.0_scaffold00049.35 or evm_27.model.AmTr_v1.0_scaffold00021.267 or evm_27.model.AmTr_v1.0_scaffold00002.226.
- H2O + UTP => Phosphate + UDP + H+ in the cytosol_0. UTP phosphohydrolase (EC 3.6.1.15, 3.6.1.39, 3.6.1.5), encoded by evm_27.model.AmTr_v1.0_scaffold00007.213.
- H2O + ATP + L-Glutamine + UTP => ADP + Phosphate + L-Glutamate + CTP + 2 H+ in the cytosol_0. UTP L glutamine amido ligase ADP forming (EC 6.3.4.2), encoded by evm_27.model.AmTr_v1.0_scaffold00068.182 or evm_27.model.AmTr_v1.0_scaffold00057.51.
- H2O + CTP => Phosphate + H+ + CDP in the cytosol_0. CTP phosphohydrolase (EC 3.6.1.15, 3.6.1.5), encoded by evm_27.model.AmTr_v1.0_scaffold00007.213.
- ATP + CMP + H+ <=> ADP + CDP in the cytosol_0. ATP:CMP phosphotransferase (EC 2.7.4.14, 2.7.4.25), encoded by evm_27.model.AmTr_v1.0_scaffold00106.6 or evm_27.model.AmTr_v1.0_scaffold00110.114.
- H2O + CDP => Phosphate + CMP + 2 H+ in the cytosol_0. CDP phosphohydrolase (EC 3.6.1.5, 3.6.1.6), encoded by evm_27.model.AmTr_v1.0_scaffold00007.213.
- ATP + CDP <=> ADP + CTP in the cytosol_0. ATP CDP phosphotransferase (EC 2.7.4.6), encoded by evm_27.model.AmTr_v1.0_scaffold00021.268 or evm_27.model.AmTr_v1.0_scaffold00049.35 or evm_27.model.AmTr_v1.0_scaffold00021.267 or evm_27.model.AmTr_v1.0_scaffold00002.226.
- ATP + UDP <=> ADP + UTP in the stroma_0. ATP UDP phosphotransferase d0 (EC 2.7.4.6), encoded by evm_27.model.AmTr_v1.0_scaffold00021.268 or evm_27.model.AmTr_v1.0_scaffold00049.35 or evm_27.model.AmTr_v1.0_scaffold00021.267 or evm_27.model.AmTr_v1.0_scaffold00002.226.
- ATP + UDP <=> ADP + UTP in the mitochondria_0. ATP UDP phosphotransferase m0 (EC 2.7.4.6), encoded by evm_27.model.AmTr_v1.0_scaffold00021.268 or evm_27.model.AmTr_v1.0_scaffold00049.35 or evm_27.model.AmTr_v1.0_scaffold00021.267 or evm_27.model.AmTr_v1.0_scaffold00002.226.
- ATP + UDP <=> ADP + UTP in the nucleus_0. ATP UDP phosphotransferase n0 (EC 2.7.4.6), encoded by evm_27.model.AmTr_v1.0_scaffold00021.268 or evm_27.model.AmTr_v1.0_scaffold00049.35 or evm_27.model.AmTr_v1.0_scaffold00021.267 or evm_27.model.AmTr_v1.0_scaffold00002.226.
- ATP + UDP <=> ADP + UTP in the peroxisome_0. ATP UDP phosphotransferase x0 (EC 2.7.4.6), encoded by evm_27.model.AmTr_v1.0_scaffold00021.268 or evm_27.model.AmTr_v1.0_scaffold00049.35 or evm_27.model.AmTr_v1.0_scaffold00021.267 or evm_27.model.AmTr_v1.0_scaffold00002.226.
- H2O + UTP => Phosphate + UDP + H+ in the Golgi_0. UTP phosphohydrolase g0 (EC 3.6.1.15, 3.6.1.39, 3.6.1.5), encoded by evm_27.model.AmTr_v1.0_scaffold00007.213.
- H2O + CMP <=> Phosphate + Cytidine in the cytosol_0. Cytidine-5'-monophosphate phosphohydrolase (EC 3.1.3.5, 3.1.3.91), encoded by evm_27.model.AmTr_v1.0_scaffold00036.41 or evm_27.model.AmTr_v1.0_scaffold00004.187 or evm_27.model.AmTr_v1.0_scaffold00068.12.
- H2O + CTP => Phosphate + H+ + CDP in the Golgi_0. CTP phosphohydrolase g0 (EC 3.6.1.15, 3.6.1.5), encoded by evm_27.model.AmTr_v1.0_scaffold00007.213.
- H2O + CDP => Phosphate + CMP + 2 H+ in the Golgi_0. CDP phosphohydrolase g0 (EC 3.6.1.5, 3.6.1.6), encoded by evm_27.model.AmTr_v1.0_scaffold00007.213.
- ATP + CDP <=> ADP + CTP in the stroma_0. ATP CDP phosphotransferase d0 (EC 2.7.4.6), encoded by evm_27.model.AmTr_v1.0_scaffold00021.268 or evm_27.model.AmTr_v1.0_scaffold00049.35 or evm_27.model.AmTr_v1.0_scaffold00021.267 or evm_27.model.AmTr_v1.0_scaffold00002.226.
- ATP + CDP <=> ADP + CTP in the mitochondria_0. ATP CDP phosphotransferase m0 (EC 2.7.4.6), encoded by evm_27.model.AmTr_v1.0_scaffold00021.268 or evm_27.model.AmTr_v1.0_scaffold00049.35 or evm_27.model.AmTr_v1.0_scaffold00021.267 or evm_27.model.AmTr_v1.0_scaffold00002.226.
- ATP + CDP <=> ADP + CTP in the nucleus_0. ATP CDP phosphotransferase n0 (EC 2.7.4.6), encoded by evm_27.model.AmTr_v1.0_scaffold00021.268 or evm_27.model.AmTr_v1.0_scaffold00049.35 or evm_27.model.AmTr_v1.0_scaffold00021.267 or evm_27.model.AmTr_v1.0_scaffold00002.226.
- ATP + CDP <=> ADP + CTP in the peroxisome_0. ATP CDP phosphotransferase x0 (EC 2.7.4.6), encoded by evm_27.model.AmTr_v1.0_scaffold00021.268 or evm_27.model.AmTr_v1.0_scaffold00049.35 or evm_27.model.AmTr_v1.0_scaffold00021.267 or evm_27.model.AmTr_v1.0_scaffold00002.226.
- H2O + 2 ATP + L-Glutamine + H2CO3 => 2 ADP + Phosphate + L-Glutamate + 2 H+ + Carbamoylphosphate in the stroma_0. hydrogen carbonate L glutamine amido ligase ADP forming carbamate phosphorylating d0 (EC 6.3.5.5), encoded by evm_27.model.AmTr_v1.0_scaffold00013.171 or evm_27.model.AmTr_v1.0_scaffold00039.199.
- L-Aspartate + Carbamoylphosphate <=> Phosphate + H+ + N-Carbamoyl-L-aspartate in the stroma_0. Carbamoyl-phosphate:L-aspartate carbamoyltransferase (EC 2.1.3.2), encoded by evm_27.model.AmTr_v1.0_scaffold00030.39.
- H2O + S-Dihydroorotate <=> H+ + N-Carbamoyl-L-aspartate in the stroma_0. (S)-Dihydroorotate amidohydrolase (EC 3.5.2.3), encoded by evm_27.model.AmTr_v1.0_scaffold00068.123.
- NADP + Hydrouracil <=> NADPH + H+ + Uracil in the stroma_0. 5,6-Dihydrouracil:NADP+ oxidoreductase (EC 1.3.1.2), encoded by evm_27.model.AmTr_v1.0_scaffold00176.8.
- Uracil + PRPP => PPi + H+ + UMP in the stroma_0. UMP diphosphate phospho alpha D ribosyltransferase d0 (EC 2.4.2.9), encoded by evm_27.model.AmTr_v1.0_scaffold00012.347.
- H2O + H+ + dCMP => NH3 + dUMP in the cytosol_0. dCMP aminohydrolase (EC 3.5.4.12), encoded by evm_27.model.AmTr_v1.0_scaffold00013.106.
- 5-10-Methylenetetrahydrofolate + dUMP => dTMP + Dihydrofolate in the cytosol_0. 5,10-Methylenetetrahydrofolate:dUMP C-methyltransferase (EC 2.1.1.45), encoded by evm_27.model.AmTr_v1.0_scaffold00014.45.
- ATP + H+ + dTMP <=> ADP + dTDP in the cytosol_0. ATP:dTMP phosphotransferase (EC 2.7.4.12, 2.7.4.13, 2.7.4.9), encoded by evm_27.model.AmTr_v1.0_scaffold00078.155.
- H2O + dTDP => Phosphate + 2 H+ + dTMP in the cytosol_0. dTDP phosphohydrolase (EC 3.6.1.5, 3.6.1.6), encoded by evm_27.model.AmTr_v1.0_scaffold00007.213.
- ATP + dTDP <=> ADP + TTP in the cytosol_0. ATP dTDP phosphotransferase (EC 2.7.4.6), encoded by evm_27.model.AmTr_v1.0_scaffold00021.268 or evm_27.model.AmTr_v1.0_scaffold00049.35 or evm_27.model.AmTr_v1.0_scaffold00021.267 or evm_27.model.AmTr_v1.0_scaffold00002.226.
- H2O + TTP => Phosphate + H+ + dTDP in the cytosol_0. dTTP nucleotidohydrolase (EC 3.6.1.15, 3.6.1.39, 3.6.1.5), encoded by evm_27.model.AmTr_v1.0_scaffold00007.213.
- PRPP + Orotate => PPi + H+ + Orotidylic acid in the cytosol_0. Orotidine 5 phosphate diphosphate phospho alpha D ribosyl transferase (EC 2.4.2.10), encoded by evm_27.model.AmTr_v1.0_scaffold00036.160.
- H+ + Orotidylic acid => CO2 + UMP in the cytosol_0. orotidine 5 phosphate carboxy lyase UMP forming (EC 4.1.1.23), encoded by evm_27.model.AmTr_v1.0_scaffold00036.160.
- H2O + S-Dihydroorotate <=> H+ + N-Carbamoyl-L-aspartate in the cytosol_0. (S)-Dihydroorotate amidohydrolase (EC 3.5.2.3), encoded by evm_27.model.AmTr_v1.0_scaffold00068.123.
- ATP + dTDP <=> ADP + TTP in the stroma_0. ATP dTDP phosphotransferase d0 (EC 2.7.4.6), encoded by evm_27.model.AmTr_v1.0_scaffold00021.268 or evm_27.model.AmTr_v1.0_scaffold00049.35 or evm_27.model.AmTr_v1.0_scaffold00021.267 or evm_27.model.AmTr_v1.0_scaffold00002.226.
- ATP + dTDP <=> ADP + TTP in the nucleus_0. ATP dTDP phosphotransferase n0 (EC 2.7.4.6), encoded by evm_27.model.AmTr_v1.0_scaffold00021.268 or evm_27.model.AmTr_v1.0_scaffold00049.35 or evm_27.model.AmTr_v1.0_scaffold00021.267 or evm_27.model.AmTr_v1.0_scaffold00002.226.
- ATP + dTDP <=> ADP + TTP in the peroxisome_0. ATP dTDP phosphotransferase x0 (EC 2.7.4.6), encoded by evm_27.model.AmTr_v1.0_scaffold00021.268 or evm_27.model.AmTr_v1.0_scaffold00049.35 or evm_27.model.AmTr_v1.0_scaffold00021.267 or evm_27.model.AmTr_v1.0_scaffold00002.226.
- ATP + H+ + dTMP <=> ADP + dTDP in the mitochondria_0. ATP:dTMP phosphotransferase (EC 2.7.4.12, 2.7.4.13, 2.7.4.9), encoded by evm_27.model.AmTr_v1.0_scaffold00078.155.
- ATP + dTDP <=> ADP + TTP in the mitochondria_0. ATP dTDP phosphotransferase m0 (EC 2.7.4.6), encoded by evm_27.model.AmTr_v1.0_scaffold00021.268 or evm_27.model.AmTr_v1.0_scaffold00049.35 or evm_27.model.AmTr_v1.0_scaffold00021.267 or evm_27.model.AmTr_v1.0_scaffold00002.226.
- H2O + TTP => Phosphate + H+ + dTDP in the Golgi_0. dTTP nucleotidohydrolase (EC 3.6.1.15, 3.6.1.39, 3.6.1.5), encoded by evm_27.model.AmTr_v1.0_scaffold00007.213.
- H2O + dTDP => Phosphate + 2 H+ + dTMP in the Golgi_0. dTDP phosphohydrolase g0 (EC 3.6.1.5, 3.6.1.6), encoded by evm_27.model.AmTr_v1.0_scaffold00007.213.
- H2O + Hydrouracil => H+ + 3-Ureidopropanoate in the cytosol_0. 5,6-Dihydrouracil amidohydrolase (EC 3.5.2.2), encoded by evm_27.model.AmTr_v1.0_scaffold00095.33.
- H2O + 2 H+ + 3-Ureidopropanoate => CO2 + NH3 + beta-Alanine in the cytosol_0. N-Carbamoyl-beta-alanine amidohydrolase (EC 3.5.1.6), encoded by evm_27.model.AmTr_v1.0_scaffold00033.239.
- H2O + Hydrouracil => H+ + 3-Ureidopropanoate in the endoplasmic_Reticulum_0. 5,6-Dihydrouracil amidohydrolase (EC 3.5.2.2), encoded by evm_27.model.AmTr_v1.0_scaffold00095.33.
- ATP + dCDP <=> ADP + dCTP in the cytosol_0. ATP dCDP phosphotransferase (EC 2.7.4.6), encoded by evm_27.model.AmTr_v1.0_scaffold00021.268 or evm_27.model.AmTr_v1.0_scaffold00049.35 or evm_27.model.AmTr_v1.0_scaffold00021.267 or evm_27.model.AmTr_v1.0_scaffold00002.226.
- ATP + dCDP <=> ADP + dCTP in the stroma_0. ATP dCDP phosphotransferase d0 (EC 2.7.4.6), encoded by evm_27.model.AmTr_v1.0_scaffold00021.268 or evm_27.model.AmTr_v1.0_scaffold00049.35 or evm_27.model.AmTr_v1.0_scaffold00021.267 or evm_27.model.AmTr_v1.0_scaffold00002.226.
- ATP + dCDP <=> ADP + dCTP in the mitochondria_0. ATP dCDP phosphotransferase m0 (EC 2.7.4.6), encoded by evm_27.model.AmTr_v1.0_scaffold00021.268 or evm_27.model.AmTr_v1.0_scaffold00049.35 or evm_27.model.AmTr_v1.0_scaffold00021.267 or evm_27.model.AmTr_v1.0_scaffold00002.226.
- ATP + dCDP <=> ADP + dCTP in the nucleus_0. ATP dCDP phosphotransferase n0 (EC 2.7.4.6), encoded by evm_27.model.AmTr_v1.0_scaffold00021.268 or evm_27.model.AmTr_v1.0_scaffold00049.35 or evm_27.model.AmTr_v1.0_scaffold00021.267 or evm_27.model.AmTr_v1.0_scaffold00002.226.
- ATP + dCDP <=> ADP + dCTP in the peroxisome_0. ATP dCDP phosphotransferase x0 (EC 2.7.4.6), encoded by evm_27.model.AmTr_v1.0_scaffold00021.268 or evm_27.model.AmTr_v1.0_scaffold00049.35 or evm_27.model.AmTr_v1.0_scaffold00021.267 or evm_27.model.AmTr_v1.0_scaffold00002.226.
- ATP + dUDP <=> ADP + dUTP in the cytosol_0. ATP dUDP phosphotransferase (EC 2.7.4.6), encoded by evm_27.model.AmTr_v1.0_scaffold00021.268 or evm_27.model.AmTr_v1.0_scaffold00049.35 or evm_27.model.AmTr_v1.0_scaffold00021.267 or evm_27.model.AmTr_v1.0_scaffold00002.226.
- H2O + dUTP => PPi + 2 H+ + dUMP in the cytosol_0. dUTP nucleotidohydrolase (EC 3.6.1.19, 3.6.1.23), encoded by evm_27.model.AmTr_v1.0_scaffold00171.19.
- ATP + dUDP <=> ADP + dUTP in the stroma_0. ATP dUDP phosphotransferase d0 (EC 2.7.4.6), encoded by evm_27.model.AmTr_v1.0_scaffold00021.268 or evm_27.model.AmTr_v1.0_scaffold00049.35 or evm_27.model.AmTr_v1.0_scaffold00021.267 or evm_27.model.AmTr_v1.0_scaffold00002.226.
- ATP + dUDP <=> ADP + dUTP in the mitochondria_0. ATP dUDP phosphotransferase m0 (EC 2.7.4.6), encoded by evm_27.model.AmTr_v1.0_scaffold00021.268 or evm_27.model.AmTr_v1.0_scaffold00049.35 or evm_27.model.AmTr_v1.0_scaffold00021.267 or evm_27.model.AmTr_v1.0_scaffold00002.226.
- ATP + dUDP <=> ADP + dUTP in the nucleus_0. ATP dUDP phosphotransferase n0 (EC 2.7.4.6), encoded by evm_27.model.AmTr_v1.0_scaffold00021.268 or evm_27.model.AmTr_v1.0_scaffold00049.35 or evm_27.model.AmTr_v1.0_scaffold00021.267 or evm_27.model.AmTr_v1.0_scaffold00002.226.
- ATP + dUDP <=> ADP + dUTP in the peroxisome_0. ATP dUDP phosphotransferase x0 (EC 2.7.4.6), encoded by evm_27.model.AmTr_v1.0_scaffold00021.268 or evm_27.model.AmTr_v1.0_scaffold00049.35 or evm_27.model.AmTr_v1.0_scaffold00021.267 or evm_27.model.AmTr_v1.0_scaffold00002.226.